Organism: Saccharomyces cerevisiae S288C
Source: YMDB

Reactions of these enzymes among the pathway's metabolites:
1. PA(16:0/16:1(9Z)) + Hydrogen Ion + Cytidine triphosphate => Pyrophosphate + CDP-DG(16:0/16:1(9Z)); enzyme: Phosphatidate cytidylyltransferase (CDS1), Phosphatidate cytidylyltransferase, mitochondrial (TAM41)
2. CDP-DG(16:0/16:1(9Z)) + Glycerol 3-phosphate => PGP(16:0/16:1(9Z)) + Hydrogen Ion + Cytidine monophosphate; enzyme: CDP-diacylglycerol--glycerol-3-phosphate 3-phosphatidyltransferase (PGS1)
3. PGP(16:0/16:1(9Z)) + Water => Phosphate + PG(16:0/16:1(9Z)); enzyme: Phosphatidylglycerophosphatase GEP4, mitochondrial (GEP4)
4. PG(16:0/16:1(9Z)) + CDP-DG(18:1(9Z)/22:1(9Z)) => Cytidine monophosphate + Hydrogen Ion + CL(16:0/16:1(9Z)/18:1(9Z)/22:1(9Z)); enzyme: Cardiolipin synthase (CRD1)
5. CL(16:0/16:1(9Z)/18:1(9Z)/22:1(9Z)) => 1-MLCL(0:0/16:0/16:0/16:0); enzyme: Cld1p (N1P9W4)
6. 2-MLCL(16:0/16:0/16:0/0:0) => CL(16:0/16:1(9Z)/18:1(9Z)/22:1(9Z)); enzyme: Taz1p (N1NWI7)

Proteins:
Probable 1-acyl-sn-glycerol-3-phosphate acyltransferase (SLC1, YDL052C, P33333); Glycerol-3-phosphate O-acyltransferase 1 (GPT1, YBL011W, P32784); Glycerol-3-phosphate O-acyltransferase 2 (GPT2, YKR067W, P36148); Lysophospholipid acyltransferase (ALE1, YOR175C, Q08548); CDP-diacylglycerol--glycerol-3-phosphate 3-phosphatidyltransferase (PGS1, YCL004W, P25578); Phosphatidate cytidylyltransferase (CDS1, YBR029C, P38221); Cardiolipin synthase (CRD1, YDL142C, Q07560); Lipase 5 (TGL5, YOR081C, Q12043); Lipase 4 (TGL4, YKR089C, P36165); Phosphatidylglycerophosphatase GEP4, mitochondrial (GEP4, YHR100C, P38812); Taz1p (N1NWI7); Cld1p (N1P9W4); Mitochondrial distribution and morphology protein 35 (MDM35, YKL053C-A, O60200); Mitochondrial distribution and morphology protein 10 (MDM10, YAL010C, P18409); Maintenance of mitochondrial morphology protein 1 (MMM1, YLL006W, P41800); Mitochondrial distribution and morphology protein 34 (MDM34, YGL219C, P53083); Phosphatidate cytidylyltransferase, mitochondrial (TAM41, YGR046W, P53230); Protein UPS1, mitochondrial (UPS1, YLR193C, Q05776); Lysophosphatidic acid:oleoyl-CoA acyltransferase 1 (LOA1, YPR139C, Q06508); Mitochondrial distribution and morphology protein 12 (MDM12, YOL009C, Q92328)

Metabolites:
Coenzyme A; Glycerol 3-phosphate; Pyrophosphate; LPA(16:0/0:0); Cytidine triphosphate; Palmityl-CoA; Dihydroxyacetone phosphate; Cytidine monophosphate; NADPH; NADP; hexadec-2-enoyl-CoA; palmitoyl-CoA; hydron; water; phosphate; PA(16:0/16:1(9Z)); PG(16:0/16:1(9Z)); CL(16:0/16:1(9Z)/18:1(9Z)/22:1(9Z)); 1-MLCL(0:0/16:0/16:0/16:0); 2-MLCL(16:0/16:0/16:0/0:0); CDP-DG(16:0/16:1(9Z)); CDP-DG(18:1(9Z)/22:1(9Z)); PGP(16:0/16:1(9Z)); Glycerone phosphate

Pathway: Cardiolipin Biosynthesis CL(16:0/16:1(9Z)/18:1(9Z)/22:1(9Z)) (PW012576)